AGORA2 Salmonella enterica subsp enterica serovar Typhimurium str STm3: Zeatin biosynthesis
Organism: Salmonella enterica subsp enterica serovar Typhimurium str STm3
3 reactions and 3 genes.

reaction | equation | compartment | EC | gene rule | PMID
2-Isopentenyl-diphosphate:ATP delta2-isopentenyltransferase | ATP + Dimethylallyl diphosphate + proton ⇌ Isopentenyladenosine-5-triphosphate + Diphosphate | cytosol | - | B573_RS33730 or WP_000764711.1 | -
O-Acetyl-L-serine acetate-lyase (adding N6-substituted adenine) | O-Acetyl-L-serine + trans-Zeatin ⇌ Acetate + proton + Lupinate | cytosol | - | WP_001109234.1 | -
2-Isopentenyl-diphosphate:ADP delta2-isopentenyltransferase | ADP + Dimethylallyl diphosphate + proton ⇌ Isopnetenyladenosine-5-diphosphate + Diphosphate | cytosol | - | WP_000764711.1 or B573_RS33730 | -